Xenobiotics metabolism in Klebsiella pneumoniae UHKPC27
Subsystem of AGORA2 Klebsiella pneumoniae UHKPC27, a genome-scale metabolic model of Klebsiella pneumoniae UHKPC27, version 2.01. It holds 68 reactions and 58 genes.
Reactions are grouped by the subsystem they have in other AGORA2 strains.

- 2 Atrazine + O2 ⇌ 2 Acetone + 2 Deisopropylatrazine in the cytoplasm. Atrazine: acetone transferase, encoded by WP_004151219.1.
- 2 Deethylatrazine + O2 ⇌ 2 Acetone + 2 Deisopropyldeethylatrazine in the cytoplasm. Deethylatrazine monooxygenase, encoded by WP_004151219.1.
- 2 Deisopropylatrazine + O2 ⇌ 2 Acetaldehyde + 2 Deisopropyldeethylatrazine in the cytoplasm. Deisopropylatrazine monooxygenase, encoded by WP_004151219.1.
- 2 Atrazine + O2 ⇌ 2 Acetaldehyde + 2 Deethylatrazine in the cytoplasm. Atrazine: Deethylatrazine methyltransferase, encoded by WP_004151219.1.
- Fluoroacetaldehyde + L-threonine ⇌ 4-Fluoro-L-threonine + Acetaldehyde in the cytoplasm. fluoroacetaldehyde:L-threonine aldehydetransferase, encoded by WP_004149616.1.
- Aldophosphamide + H+ + NADH ⇌ Alcophosphamide + NAD+ in the cytoplasm. alcophosphamide:NAD+ oxidoreductase, encoded by HK58_RS21340 or WP_004151585.1 or HK58_RS0127460 or WP_002901714.1 or WP_002886990.1 or HK58_RS23730 or WP_002901258.1 or WP_004151164.1 or HK58_RS05270 or HK58_RS08165 or WP_004151427.1 or HK58_RS02360 or HK58_RS16205 or WP_002904422.1.
- H2O + NAD+ + o-Formylbenzoic acid ⇌ 2 H+ + NADH + Phthalate in the cytoplasm. 2-carboxybenzaldehyde dehydrogenase, encoded by HK58_RS15310 or HK58_RS10120 or WP_002920570.1 or WP_002913227.1 or WP_004884666.1.
- 2-Hydroxy-6-oxo-6-(2-carboxyphenyl)-hexa-2,4-dienoate + H2O ⇌ H+ + 2-Oxopent-4-enoate + Phthalate in the cytoplasm. 2-Hydroxy-6-oxo-6-(2-carboxyphenyl)-hexa-2,4-dienoate hydrolase, encoded by HK58_RS15800.
- 2-Hydroxy-6-oxo-(2-aminophenyl)-hexa-2,4-dienoate + H2O ⇌ anthranilate + H+ + 2-Oxopent-4-enoate in the cytoplasm. 2-Hydroxy-6-oxo-(2-aminophenyl)-hexa-2,4-dienoate benzoylhydrolase, encoded by HK58_RS15800.
- 2-Hydroxy-6-oxo-octa-2,4-dienoate + H2O ⇌ H+ + 2-Oxopent-4-enoate + Propionate in the cytoplasm. 2-Hydroxy-6-oxo-octa-2,4-dienoate acylhydrolase, encoded by HK58_RS15800.
- Cyclohexylamine + H2O + O2 → Cyclohexanone + Hydrogen peroxide + Ammonium in the cytoplasm. Cyclohexylamine:oxygen oxidoreductase (deaminating), encoded by WP_002914076.1 or HK58_RS09090 or WP_004152217.1.
- (1-Hydroxycyclohexan-1-yl)acetyl-CoA ⇌ Acetyl-CoA + Cyclohexanone + H+ in the cytoplasm. (1-Hydroxycyclohexan-1-yl)acetyl-CoA cyclohexanone-lyase, encoded by HK58_RS06785 or WP_004151836.1.
- Cyclohexane + H+ + NADH + O2 → Cyclohexanol + H2O + NAD+ in the cytoplasm. Cyclohexane Reductase (NADH), encoded by WP_004151219.1.
- H+ + Monochlorobenzene + NADH + O2 → 3-Chloro-cis-1,2-dihydroxycyclohexa-3,5-diene + NAD+ in the cytoplasm. Chlorobenzene Reductase, encoded by HK58_RS23395.
- cis-3-Chloro-2-propene-1-ol + NAD+ ⇌ cis-3-Chloroallyl aldehyde + H+ + NADH in the cytoplasm. cis-3-Chloro-2-propene-1-ol:NAD+ oxidoreductase, encoded by WP_002886990.1 or WP_002901714.1 or HK58_RS0127460 or WP_004151585.1 or HK58_RS21340 or HK58_RS23730 or WP_002901258.1 or WP_004151427.1 or HK58_RS08165 or HK58_RS05270 or WP_004151164.1 or WP_002904422.1 or HK58_RS02360 or HK58_RS16205.
- Cephalosporin C + H2O ⇌ Acetate + Deacetylcephalosporin C + H+ in the cytoplasm. Cephalosporin-C acetylhdrolase, encoded by WP_002883417.1.
- Carbazole + H+ + NADH + O2 → 2-Aminobiphenyl-2,3-diol + NAD+ in the cytoplasm. 9H-carbazole,NADH:oxygen oxidoreductase (2,3-hydroxylating), encoded by HK58_RS23395.
- Dibenzo-p-dioxin + NADH + O2 → NAD+ + 2,2,3-Trihydroxydiphenylether in the cytoplasm. Dibenzo-p-dioxin Reductase, encoded by HK58_RS23395.
- 3,4-Dichloroaniline + Malonyl-CoA ⇌ N-(3,4-Dichlorophenyl)-malonamate + CoA in the cytoplasm. Malonyl-CoA:3,4-dichloroaniline N-malonyltransferase, encoded by HK58_RS16360 or WP_002906551.1.
- 1,4-Dichlorobenzene + H+ + NADH + O2 → 3,6-Dichloro-cis-1,2-dihydroxycyclohexa-3,5-diene + NAD+ in the cytoplasm. 1,4-Dichlorobenzene Reductase, encoded by HK58_RS23395.
- Dichloromethane + H2O ⇌ 2 Hydrochloric Acid + formaldehyde in the cytoplasm. Dichloromethane chloride-lyase (chloride-hydrolysing), encoded by HK58_RS13540 or HK58_RS22785 or WP_002883383.1.
- formaldehyde + Mycothiol + NAD+ ⇌ H+ + NADH + S-Formylmycothiol in the cytoplasm. formaldehyde:NAD+ oxidoreductase (mycothiol-formylating), encoded by HK58_RS15310 or WP_004884666.1 or WP_002913227.1 or WP_002920570.1 or HK58_RS10120.
- 5,6-Dihydro-5-fluorouracil + H2O ⇌ alpha-Fluoro-beta-ureidopropionic acid + H+ in the cytoplasm. 5,6-dihydro-5-fluorouracil amidohydrolase, encoded by HK58_RS21275 or HK58_RS23195 or HK58_RS02175.
- Dibenzofuran + H+ + NADH + O2 → NAD+ + 2,2,3-Trihydroxybiphenyl in the cytoplasm. Dibenzofuran Reductase, encoded by HK58_RS23395.
- 5-Deoxy-5-fluorocytidine + H2O + H+ ⇌ 5-Deoxy-5-fluorouridine + Ammonium in the cytoplasm. 5-deoxy-5-fluorocytidine aminohydrolase, encoded by HK58_RS26570.
- 2,5-Dioxopiperazine + H2O ⇌ Glycylglycine in the cytoplasm. 2,5-Dioxopiperazine amidohydrolase, encoded by WP_002904788.1.
- Ethylbenzene + H+ + NADH + O2 → cis-1,2-Dihydro-3-ethylcatechol + NAD+ in the cytoplasm. Ethylbenzene Reductase, encoded by HK58_RS23395.
- Fluorobenzene + H+ + NADH + O2 → 1-Fluorocyclohexadiene-cis,cis-1,2-diol + NAD+ in the cytoplasm. Fluorobenzene Reductase: NADPH, encoded by HK58_RS23395.
- Fluorobenzene + H+ + NADH + O2 → 4-Fluorocyclohexadiene-cis,cis-1,2-diol + NAD+ in the cytoplasm. Fluorobenzene Reductase: NADH, encoded by HK58_RS23395.
- 4-Sulfobenzaldehyde + H2O + NAD+ ⇌ 4-Sulfobenzoate + 2 H+ + NADH in the cytoplasm. 4-formylbenzenesulfonate:NAD+ oxidoreductase, encoded by WP_004151217.1.
- 5-Fluorodeoxyuridine + ATP ⇌ 5-Fluorodeoxyuridine monophosphate + ADP in the cytoplasm. ATP:5-fluorodeoxyuridine 5-phosphotransferase, encoded by WP_002915158.1.
- Diphenylenemethane + H+ + NADH + O2 → Diphenylene carbinol + H2O + NAD+ in the cytoplasm. fluorene,NADH:oxygen oxidoreductase, encoded by HK58_RS23395.
- 5-Fluorouridine + ATP ⇌ 5-Fluorouridine monophosphate + ADP in the cytoplasm. ATP:5-fluorouridine 5-phosphotransferase, encoded by HK58_RS15680 or WP_004197968.1.
- 5-Fluorouracil + H+ + 5-Phospho-alpha-D-ribose 1-diphosphate ⇌ 5-Fluorouridine monophosphate + Diphosphate in the cytoplasm. 5-fluorouridine monophosphate:diphosphate phospho-alpha-D-ribosyl-transferase, encoded by WP_002913213.1 or HK58_RS20365.
- ATP + Guanidinoethyl methyl phosphate ⇌ ADP + H+ + N-Phosphoguanidinoethyl methyl phosphate in the cytoplasm. ATP:guanidinoethyyl-methyl-phosphate phosphotransferase, encoded by HK58_RS08740.
- 4-Hydroxybenzoylformate + H+ ⇌ 4-Hydroxybenzaldehyde (iJN746) + CO2 in the cytoplasm. 4-Hydroxybenzoylformate carboxy-lyase, encoded by HK58_RS23385 or HK58_RS04745.
- Chloral Hydrate + H+ + NADH → Trichloroethanol + H2O + NAD+ in the cytoplasm. Trichloroethanol:NAD+ Oxidoreductase (EC 1.1.1.1), encoded by HK58_RS02360 or HK58_RS16205 or WP_002904422.1 or HK58_RS05270 or WP_004151164.1 or WP_004151427.1 or HK58_RS08165 or WP_002901258.1 or HK58_RS23730 or WP_004151585.1 or HK58_RS0127460 or HK58_RS21340 or WP_002901714.1 or WP_002886990.1.
- 2-Hydroxy-4-hydroxymethyl-benzaldehyde + H2O + NAD+ ⇌ 4-Hydroxymethylsalicylate + 2 H+ + NADH in the cytoplasm. 4-Hydroxymethylsalicylaldehyde: NAD+ Oxidoreductase, encoded by WP_002920570.1 or HK58_RS10120 or WP_002913227.1 or WP_004884666.1 or HK58_RS15310.
- 1-Hydroxy-2-naphthaldehyde + H2O + NAD+ ⇌ 1-Hydroxy-2-naphthoate + 2 H+ + NADH in the cytoplasm. 1-Hydroxy-2-naphthaldehyde: NAD+ Oxidoreductase, encoded by WP_002913227.1 or WP_002920570.1 or HK58_RS10120 or WP_004884666.1 or HK58_RS15310.
- 6-Oxo-2-hydroxycyclohexane-1-carboxyl-CoA + H2O ⇌ 3-Hydroxypimelyl-CoA + H+ in the cytoplasm. 2-hydroxy-6-oxocyclohexane-1-carbonyl-CoA hydrolase (decyclizing), encoded by WP_004151123.1 or HK58_RS02035.
- 6-Ketoxycyclohex-1-ene-1-carboxyl-CoA + 2 H2O ⇌ 3-Hydroxypimelyl-CoA + H+ in the cytoplasm. 6-oxocyclohex-1-ene-1-carbonyl-CoA hydrolase (decyclizing), encoded by HK58_RS15800.
- 4-Hydroxy-5-phenyltetrahydro-1,3-oxazin-2-one + NAD+ ⇌ 5-Phenyl-1,3-oxazinane-2,4-dione + H+ + NADH in the cytoplasm. 4-hydroxy-5-phenyltetrahydro-1,3-oxazin-2-one:NAD+ oxidoreductase, encoded by WP_002904422.1 or HK58_RS16205 or HK58_RS02360 or WP_004151427.1 or HK58_RS08165 or HK58_RS05270 or WP_004151164.1 or HK58_RS23730 or WP_002901258.1 or WP_002886990.1 or WP_002901714.1 or HK58_RS0127460 or WP_004151585.1 or HK58_RS21340.
- 3-Isopropylbut-3-enoyl-CoA + H2O ⇌ 3-Isopropylbut-3-enoic acid + CoA + 2 H+ in the cytoplasm. 3-Isopropylbut-3-enoyl-CoA thioesterase, encoded by HK58_RS02035 or WP_004151123.1.
- H+ + NADH + O2 + p-Cumate → cis-2,3-Dihydroxy-2,3-dihydro-p-cumate + NAD+ in the cytoplasm. 4-isopropylbenzoate:oxygen 2,3-oxidoreductase, encoded by HK58_RS23395.
- 4-Isopropenyl-2-ketocyclohexane-1-carboxyl-CoA + H2O ⇌ 3-Isopropenylpimelyl-CoA + H+ in the cytoplasm. 4-Isopropenyl-2-oxy-cyclohexanecarboxyl-CoA Hydrolase, encoded by HK58_RS15800.
- 2-Oxocyclohexane-1-carbonyl-CoA + H2O ⇌ 2 H+ + Pimeloyl-CoA in the cytoplasm. 2-Ketocyclohexane-1-carboxyl-CoA Hydrolase, encoded by HK58_RS02035 or WP_004151123.1.
- ATP + Deoxy-5-methylcytidylate ⇌ 5-Methyldeoxycytidine diphosphate + ADP in the cytoplasm. ATP:5-methyldeoxycytidine-5-phosphate phosphotransferase, encoded by WP_002889306.1.
- H2O + 2-Hydroxy-3-methylbenzaldehyde + NAD+ ⇌ 3-Methylsalicylate + 2 H+ + NADH in the cytoplasm. 3-Methylsalicylaldehyde: NAD+ Oxidoreductase, encoded by HK58_RS15310 or WP_002920570.1 or HK58_RS10120 or WP_002913227.1 or WP_004884666.1.
- H+ + NADPH + Narbomycin + O2 → H2O + NADP+ + Pikromycin in the cytoplasm. narbomycin,reduced ferredoxin:oxygen oxidoreductase (pikromycin-forming), encoded by WP_004151384.1.
- 1-Naphthaldehyde + H2O + NAD+ ⇌ alpha-Naphthoic acid + 2 H+ + NADH in the cytoplasm. 1-Naphthaldehyde: NAD+ Oxidoreductase, encoded by WP_004884666.1 or WP_002920570.1 or HK58_RS10120 or WP_002913227.1 or HK58_RS15310.
- alpha-Naphthoic acid + H+ + NADH + O2 → cis-1,2-Dihydroxy-1,2-dihydro-8-carboxynaphthalene + NAD+ in the cytoplasm. 1-Naphthoate Reductase, encoded by HK58_RS23395.
- 2-Naphthaldehyde + H2O + NAD+ ⇌ beta-Naphthoic acid + 2 H+ + NADH in the cytoplasm. 2-Naphthaldehyde: NAD+ Oxidoreductase, encoded by HK58_RS15310 or WP_002920570.1 or WP_002913227.1 or HK58_RS10120 or WP_004884666.1.
- 6-Oxo-2-hydroxy-7-(4-chlorophenyl)-3,8,8-trichloroocta-2E,4E,7E- trienoate + H2O ⇌ 2-(4-Chlorophenyl)-3,3-dichloropropenoate + H+ + 2-Hydroxy-3-chloropenta-2,4-dienoate in the cytoplasm. 6-Oxo-2-hydroxy-7-(4-chlorophenyl)-3,8,8-trichloroocta-2E,4E,7E-trienoate hydrolase, encoded by HK58_RS15800.
- 2-Methylbenzoic acid + H+ + NADH + O2 → 1,2-Dihydroxy-6-methylcyclohexa-3,5-dienecarboxylate + NAD+ in the cytoplasm. o-Toluate Reductase, encoded by HK58_RS23395.
- H2O + Penicillin ⇌ H+ + Penicilloic acid in the cytoplasm. Penicillin hydrolase, encoded by HK58_RS21275 or HK58_RS02175 or HK58_RS23195.
- H2O + Penicillin G → Benzylpenicilloic acid + H+ in the cytoplasm. Penicillin G Hydrolase, encoded by HK58_RS21275 or HK58_RS23195 or HK58_RS02175.
- H2O + Paraoxon ⇌ 4-nitrophenolate + Diethylphosphoric acid + H+ in the cytoplasm. Paraoxon Hydrolase, encoded by HK58_RS20745 or WP_002923203.1.
- H2O + Parathion ⇌ 4-nitrophenolate + Diethylthiophosphoric acid + H+ in the cytoplasm. Parathion Hydrolase, encoded by WP_002923203.1 or HK58_RS20745.
- 2-Phenyl-1,3-propanediol monocarbamate + NAD+ ⇌ 3-Carbamoyl-2-phenylpropionaldehyde + H+ + NADH in the cytoplasm. 2-phenyl-1,3-propanediol monocarbamate:NAD+ oxidoreductase, encoded by WP_002901714.1 or WP_002886990.1 or HK58_RS21340 or WP_004151585.1 or HK58_RS0127460 or HK58_RS23730 or WP_002901258.1 or HK58_RS08165 or WP_004151427.1 or WP_004151164.1 or HK58_RS05270 or WP_002904422.1 or HK58_RS02360 or HK58_RS16205.
- Styrene oxide ⇌ phenylacetaldehyde in the cytoplasm. Styrene-oxide isomerase, encoded by WP_002915711.1.
- H+ + NADH + O2 + Styrene → NAD+ + Styrene cis-glycol in the cytoplasm. Styrene Reductase, encoded by HK58_RS23395.
- H+ + NADH + O2 + Trichlorobenzene A → NAD+ + 3,4,6-Trichloro-cis-1,2-dihydroxycyclohexa-3,5-diene in the cytoplasm. 1,2,4-Trichlorobenzene Reductase, encoded by HK58_RS23395.
- NAD+ + trans-3-Chloro-2-propene-1-ol ⇌ H+ + NADH + trans-3-Chloroallyl aldehyde in the cytoplasm. trans-3-Chloro-2-propene-1-ol:NAD+ oxidoreductase, encoded by WP_002901258.1 or HK58_RS23730 or WP_002901714.1 or WP_002886990.1 or HK58_RS21340 or HK58_RS0127460 or WP_004151585.1 or WP_002904422.1 or HK58_RS02360 or HK58_RS16205 or HK58_RS08165 or WP_004151427.1 or WP_004151164.1 or HK58_RS05270.
- Hydroxymethylbenzene|Phenylcarbinol|Phenylmethanol|Benzenemethanol|alpha-Hydroxytoluene|Benzyl alcohol + Oxidized ferredoxin + H2O ⇌ Reduced ferredoxin + O2 + Toluene in the cytoplasm. toluene, ferredoxin:oxygen oxidoreductase, encoded by WP_004151219.1.
- 6-Thioinosine 5-monophosphate + H2O + NAD+ ⇌ 6-Thioxanthine 5-monophosphate + H+ + NADH in the cytoplasm. 6-thioinosine 5-monophosphate:NAD+ oxidoreductase, encoded by WP_004151980.1.
- NADH + O2 + Toluene-4-sulfonate → 4-Methylcatechol + NAD+ + Sulfite in the cytoplasm. toluene-4-sulfonate,NADH:oxygen oxidoreductase (3,4-hydroxylating, sulfite-forming), encoded by HK58_RS23395.
- H+ + NADPH + O2 + Toluate → cis-1,2-Dihydroxy-4-methylcyclohexa-3,5-diene-1-carboxylate + NADP+ in the cytoplasm. Toluate Reductase, encoded by HK58_RS23395.
- ATP + Viomycin ⇌ ADP + H+ + O-Phosphoviomycin in the cytoplasm. ATP:viomycin O-phosphotransferase, encoded by HK58_RS11540 or WP_002884819.1.